Geraniol degradation in Escherichia coli KTE17
Subsystem of AGORA2 Escherichia coli KTE17, a genome-scale metabolic model of Escherichia coli KTE17, version 2.01. It holds 4 reactions and 9 genes.

- Geranyl diphosphate + H2O <=> (3R)-Linalool + Diphosphate in the cytosol. geranyl-diphosphate diphosphate-lyase [(3R)-linalool-forming], encoded by WE1_RS15395 or WP_001295939.1.
- H2O + NAD+ + trans-Citral <=> Geranic acid + 2 H+ + NADH in the cytosol. geranial:NAD+ oxidoreductase, encoded by WE1_RS03335 or WP_001289165.1 or WP_000799949.1.
- 3-Hydroxy-5-methylhex-4-enoyl-CoA + NAD+ <=> 5-Methyl-3-oxo-4-hexenoyl-CoA + H+ + NADH in the cytosol. 3-hydroxy-5-methylhex-4-enoyl-CoA:NAD+ oxidoreductase, encoded by WE1_RS08855 or WE1_RS01125.
- 3-Hydroxy-3-(4-methylpent-3-en-1-yl)glutaryl-CoA <=> 7-Methyl-3-oxo-6-octenoyl-CoA + Acetate in the cytosol. 3-hydroxy-3-(4-methylpent-3-en-1-yl)glutaryl-CoA acetate-lyase, encoded by WP_000224714.1 or WE1_RS04350.